Pathway: Fatty acid metabolism - Daphnia magna (water flea)
KEGG pathway dmk01212
Organism: Daphnia magna (water flea) (Eukaryotes > Animals > other Arthropods > Crustaceans)
Genes are placed on KEGG's reference pathway by orthology. The organism may not use every step.
Class: Pathway map

beta-Oxidation (module M00087, complete in this genome):
(1) Palmitoyl-CoA => trans-Hexadec-2-enoyl-CoA. Palmitoyl-CoA + FAD <=> trans-Hexadec-2-enoyl-CoA + FADH2 (R01279, EC 1.3.8.7, 1.3.8.8, 1.3.8.9). Catalysed by acyl-CoA dehydrogenase: Mcad (116926176), 116927374; long-chain-acyl-CoA dehydrogenase: 116923550; very long chain acyl-CoA dehydrogenase: Acadvl (116922047).
(2) trans-Hexadec-2-enoyl-CoA <=> (S)-3-Hydroxyhexadecanoyl-CoA. (S)-3-Hydroxyhexadecanoyl-CoA <=> trans-Hexadec-2-enoyl-CoA + H2O (R04738, EC 4.2.1.17). Catalysed by enoyl-CoA hydratase: Echs1 (116927311); enoyl-CoA hydratase / long-chain 3-hydroxyacyl-CoA dehydrogenase: 116935944, 123477457.
(3) (S)-3-Hydroxyhexadecanoyl-CoA <=> 3-Oxopalmitoyl-CoA. (S)-3-Hydroxyhexadecanoyl-CoA + NAD+ <=> 3-Oxopalmitoyl-CoA + NADH + H+ (R04737, EC 1.1.1.211, 1.1.1.35). Catalysed by 3-hydroxyacyl-CoA dehydrogenase: 116920848; enoyl-CoA hydratase / long-chain 3-hydroxyacyl-CoA dehydrogenase: 116935944, 123477457.
(4) 3-Oxopalmitoyl-CoA <=> Tetradecanoyl-CoA + Acetyl-CoA. Tetradecanoyl-CoA + Acetyl-CoA <=> CoA + 3-Oxopalmitoyl-CoA (R03991, EC 2.3.1.16). Catalysed by acetyl-CoA acyltransferase 2: 116923473, 123472519; acetyl-CoA acyltransferase: Mtpbeta (116915735).
(5) Tetradecanoyl-CoA => trans-Tetradec-2-enoyl-CoA. Tetradecanoyl-CoA + FAD <=> trans-Tetradec-2-enoyl-CoA + FADH2 (R03990, EC 1.3.8.7, 1.3.8.8, 1.3.8.9). Catalysed by acyl-CoA dehydrogenase: Mcad, 116927374; long-chain-acyl-CoA dehydrogenase: 116923550; very long chain acyl-CoA dehydrogenase: Acadvl.
(6) trans-Tetradec-2-enoyl-CoA <=> (S)-3-Hydroxytetradecanoyl-CoA. (S)-3-Hydroxytetradecanoyl-CoA <=> trans-Tetradec-2-enoyl-CoA + H2O (R04740, EC 4.2.1.17). Catalysed by enoyl-CoA hydratase: Echs1; enoyl-CoA hydratase / long-chain 3-hydroxyacyl-CoA dehydrogenase: 116935944, 123477457.
(7) (S)-3-Hydroxytetradecanoyl-CoA <=> 3-Oxotetradecanoyl-CoA. (S)-3-Hydroxytetradecanoyl-CoA + NAD+ <=> 3-Oxotetradecanoyl-CoA + NADH (R04739, EC 1.1.1.211, 1.1.1.35). Catalysed by 3-hydroxyacyl-CoA dehydrogenase: 116920848; enoyl-CoA hydratase / long-chain 3-hydroxyacyl-CoA dehydrogenase: 116935944, 123477457.
(8) 3-Oxotetradecanoyl-CoA <=> Lauroyl-CoA + Acetyl-CoA. Lauroyl-CoA + Acetyl-CoA <=> CoA + 3-Oxotetradecanoyl-CoA (R03858, EC 2.3.1.16). Catalysed by acetyl-CoA acyltransferase 2: 116923473, 123472519; acetyl-CoA acyltransferase: Mtpbeta.
(9) Lauroyl-CoA => 2-trans-Dodecenoyl-CoA. Lauroyl-CoA + FAD <=> 2-trans-Dodecenoyl-CoA + FADH2 (R03857, EC 1.3.8.7, 1.3.8.8). Catalysed by acyl-CoA dehydrogenase: Mcad, 116927374; long-chain-acyl-CoA dehydrogenase: 116923550.
(10) 2-trans-Dodecenoyl-CoA <=> (S)-3-Hydroxydodecanoyl-CoA. (S)-3-Hydroxydodecanoyl-CoA <=> 2-trans-Dodecenoyl-CoA + H2O (R04170, EC 4.2.1.17). Catalysed by enoyl-CoA hydratase: Echs1; enoyl-CoA hydratase / long-chain 3-hydroxyacyl-CoA dehydrogenase: 116935944, 123477457.
(11) (S)-3-Hydroxydodecanoyl-CoA <=> 3-Oxododecanoyl-CoA. (S)-3-Hydroxydodecanoyl-CoA + NAD+ <=> 3-Oxododecanoyl-CoA + NADH + H+ (R04741, EC 1.1.1.211, 1.1.1.35). Catalysed by 3-hydroxyacyl-CoA dehydrogenase: 116920848; enoyl-CoA hydratase / long-chain 3-hydroxyacyl-CoA dehydrogenase: 116935944, 123477457.
(12) 3-Oxododecanoyl-CoA <=> Decanoyl-CoA + Acetyl-CoA. Decanoyl-CoA + Acetyl-CoA <=> CoA + 3-Oxododecanoyl-CoA (R04742, EC 2.3.1.16). Catalysed by acetyl-CoA acyltransferase 2: 116923473, 123472519; acetyl-CoA acyltransferase: Mtpbeta.
(13) Decanoyl-CoA => trans-Dec-2-enoyl-CoA. Decanoyl-CoA + FAD <=> trans-Dec-2-enoyl-CoA + FADH2 (R04754, EC 1.3.8.7, 1.3.8.8). Catalysed by acyl-CoA dehydrogenase: Mcad, 116927374; long-chain-acyl-CoA dehydrogenase: 116923550.
(14) trans-Dec-2-enoyl-CoA <=> (S)-Hydroxydecanoyl-CoA. (S)-Hydroxydecanoyl-CoA <=> trans-Dec-2-enoyl-CoA + H2O (R04744, EC 4.2.1.17). Catalysed by enoyl-CoA hydratase: Echs1; enoyl-CoA hydratase / long-chain 3-hydroxyacyl-CoA dehydrogenase: 116935944, 123477457.
(15) (S)-Hydroxydecanoyl-CoA <=> 3-Oxodecanoyl-CoA. (S)-Hydroxydecanoyl-CoA + NAD+ <=> 3-Oxodecanoyl-CoA + NADH + H+ (R04743, EC 1.1.1.211, 1.1.1.35). Catalysed by 3-hydroxyacyl-CoA dehydrogenase: 116920848; enoyl-CoA hydratase / long-chain 3-hydroxyacyl-CoA dehydrogenase: 116935944, 123477457.
(16) 3-Oxodecanoyl-CoA <=> Octanoyl-CoA + Acetyl-CoA. Octanoyl-CoA + Acetyl-CoA <=> CoA + 3-Oxodecanoyl-CoA (R03778, EC 2.3.1.16). Catalysed by acetyl-CoA acyltransferase 2: 116923473, 123472519; acetyl-CoA acyltransferase: Mtpbeta.
(17) Octanoyl-CoA => trans-Oct-2-enoyl-CoA. Octanoyl-CoA + FAD <=> trans-Oct-2-enoyl-CoA + FADH2 (R03777, EC 1.3.8.7, 1.3.8.8). Catalysed by acyl-CoA dehydrogenase: Mcad, 116927374; long-chain-acyl-CoA dehydrogenase: 116923550.
(18) trans-Oct-2-enoyl-CoA <=> (S)-3-Hydroxyoctanoyl-CoA. (S)-3-Hydroxyoctanoyl-CoA <=> trans-Oct-2-enoyl-CoA + H2O (R04746, EC 4.2.1.17). Catalysed by enoyl-CoA hydratase: Echs1; enoyl-CoA hydratase / long-chain 3-hydroxyacyl-CoA dehydrogenase: 116935944, 123477457.
(19) (S)-3-Hydroxyoctanoyl-CoA <=> 3-Oxooctanoyl-CoA. (S)-3-Hydroxyoctanoyl-CoA + NAD+ <=> 3-Oxooctanoyl-CoA + NADH + H+ (R04745, EC 1.1.1.211, 1.1.1.35). Catalysed by 3-hydroxyacyl-CoA dehydrogenase: 116920848; enoyl-CoA hydratase / long-chain 3-hydroxyacyl-CoA dehydrogenase: 116935944, 123477457.
(20) 3-Oxooctanoyl-CoA <=> Hexanoyl-CoA + Acetyl-CoA. Hexanoyl-CoA + Acetyl-CoA <=> CoA + 3-Oxooctanoyl-CoA (R04747, EC 2.3.1.16). Catalysed by acetyl-CoA acyltransferase 2: 116923473, 123472519; acetyl-CoA acyltransferase: Mtpbeta.
(21) Hexanoyl-CoA => trans-Hex-2-enoyl-CoA. Hexanoyl-CoA + FAD <=> trans-Hex-2-enoyl-CoA + FADH2 (R04751, EC 1.3.8.1, 1.3.8.5, 1.3.8.7, 1.3.8.8). Catalysed by butyryl-CoA dehydrogenase: Arc42 (116921287); acyl-CoA dehydrogenase: Mcad, 116927374; long-chain-acyl-CoA dehydrogenase: 116923550; short-chain 2-methylacyl-CoA dehydrogenase: 116927994.
(22) trans-Hex-2-enoyl-CoA <=> (S)-Hydroxyhexanoyl-CoA. (S)-Hydroxyhexanoyl-CoA <=> trans-Hex-2-enoyl-CoA + H2O (R04749, EC 4.2.1.17). Catalysed by enoyl-CoA hydratase: Echs1; enoyl-CoA hydratase / long-chain 3-hydroxyacyl-CoA dehydrogenase: 116935944, 123477457.
(23) (S)-Hydroxyhexanoyl-CoA <=> 3-Oxohexanoyl-CoA. (S)-Hydroxyhexanoyl-CoA + NAD+ <=> 3-Oxohexanoyl-CoA + NADH + H+ (R04748, EC 1.1.1.211, 1.1.1.35). Catalysed by 3-hydroxyacyl-CoA dehydrogenase: 116920848; enoyl-CoA hydratase / long-chain 3-hydroxyacyl-CoA dehydrogenase: 116935944, 123477457.
(24) 3-Oxohexanoyl-CoA <=> Butanoyl-CoA + Acetyl-CoA. Acetyl-CoA + Butanoyl-CoA <=> CoA + 3-Oxohexanoyl-CoA (R01177, EC 2.3.1.16, 2.3.1.9). Catalysed by acetyl-CoA C-acetyltransferase: Acat1 (116924792), Acat2 (116928103); acetyl-CoA acyltransferase 2: 116923473, 123472519; acetyl-CoA acyltransferase: Mtpbeta.
(25) Butanoyl-CoA <=> Crotonoyl-CoA. Butanoyl-CoA + FAD <=> FADH2 + Crotonoyl-CoA (R01175, EC 1.3.8.1, 1.3.8.7). Catalysed by butyryl-CoA dehydrogenase: Arc42; acyl-CoA dehydrogenase: Mcad, 116927374; short-chain 2-methylacyl-CoA dehydrogenase: 116927994.
(26) Crotonoyl-CoA <=> (S)-3-Hydroxybutanoyl-CoA. (S)-3-Hydroxybutanoyl-CoA <=> Crotonoyl-CoA + H2O (R03026, EC 4.2.1.17). Catalysed by enoyl-CoA hydratase: Echs1; enoyl-CoA hydratase / long-chain 3-hydroxyacyl-CoA dehydrogenase: 116935944, 123477457.
(27) (S)-3-Hydroxybutanoyl-CoA <=> Acetoacetyl-CoA. (S)-3-Hydroxybutanoyl-CoA + NAD+ <=> Acetoacetyl-CoA + NADH + H+ (R01975, EC 1.1.1.35). Catalysed by 3-hydroxyacyl-CoA dehydrogenase: 116920848.
(28) Acetoacetyl-CoA <=> Acetyl-CoA. 2 Acetyl-CoA <=> CoA + Acetoacetyl-CoA (R00238, EC 2.3.1.16, 2.3.1.9). Catalysed by acetyl-CoA C-acetyltransferase: Acat1, Acat2; acetyl-CoA acyltransferase 2: 116923473, 123472519; acetyl-CoA acyltransferase: Mtpbeta.

Fatty acid elongation in mitochondria (module M00085, complete in this genome):
(1) Acyl-CoA + Acetyl-CoA => 3-Oxoacyl-CoA. Acyl-CoA + Acetyl-CoA <=> CoA + 3-Oxoacyl-CoA (R00391, EC 2.3.1.16). Catalysed by acetyl-CoA acyltransferase 2: 116923473, 123472519; acetyl-CoA acyltransferase: Mtpbeta.
(2) 3-Oxoacyl-CoA => (3S)-3-Hydroxyacyl-CoA. (3S)-3-Hydroxyacyl-CoA + NAD+ <=> 3-Oxoacyl-CoA + NADH + H+ (R01778, EC 1.1.1.211, 1.1.1.35). Catalysed by 3-hydroxyacyl-CoA dehydrogenase: 116920848; enoyl-CoA hydratase / long-chain 3-hydroxyacyl-CoA dehydrogenase: 116935944, 123477457.
(3) (3S)-3-Hydroxyacyl-CoA => trans-2,3-Dehydroacyl-CoA. (3S)-3-Hydroxyacyl-CoA <=> trans-2,3-Dehydroacyl-CoA + H2O (R02685, EC 4.2.1.17). Catalysed by enoyl-CoA hydratase: Echs1; enoyl-CoA hydratase / long-chain 3-hydroxyacyl-CoA dehydrogenase: 116935944, 123477457.
(4) trans-2,3-Dehydroacyl-CoA => Acyl-CoA. Acyl-CoA + NADP+ <=> trans-2,3-Dehydroacyl-CoA + NADPH + H+ (R07162, EC 1.3.1.38). Catalysed by mitochondrial enoyl-[acyl-carrier protein] reductase / trans-2-enoyl-CoA reductase: 116927312.
(5) From the substrate of step 1: Butanoyl-CoA + Acetyl-CoA <=> 3-Oxohexanoyl-CoA. Reaction R01177 (Acat1, Acat2, 116923473, 123472519, Mtpbeta), as in step 24 of module M00087.
(6) 3-Oxohexanoyl-CoA <=> (S)-Hydroxyhexanoyl-CoA. Reaction R04748 (116920848, 116935944, 123477457), as in step 23 of module M00087.
(7) (S)-Hydroxyhexanoyl-CoA <=> trans-Hex-2-enoyl-CoA. Reaction R04749 (Echs1, 116935944, 123477457), as in step 22 of module M00087.
(8) trans-Hex-2-enoyl-CoA => Hexanoyl-CoA. trans-Hex-2-enoyl-CoA + NADPH + H+ <=> Hexanoyl-CoA + NADP+ (R06985, EC 1.3.1.38). Catalysed by mitochondrial enoyl-[acyl-carrier protein] reductase / trans-2-enoyl-CoA reductase: 116927312.
(9) Hexanoyl-CoA + Acetyl-CoA <=> 3-Oxooctanoyl-CoA. Reaction R04747 (116923473, 123472519, Mtpbeta), as in step 20 of module M00087.
(10) 3-Oxooctanoyl-CoA <=> (S)-3-Hydroxyoctanoyl-CoA. Reaction R04745 (116920848, 116935944, 123477457), as in step 19 of module M00087.
(11) (S)-3-Hydroxyoctanoyl-CoA <=> trans-Oct-2-enoyl-CoA. Reaction R04746 (Echs1, 116935944, 123477457), as in step 18 of module M00087.
(12) trans-Oct-2-enoyl-CoA => Octanoyl-CoA. Octanoyl-CoA + NADP+ <=> trans-Oct-2-enoyl-CoA + NADPH + H+ (R03776, EC 1.3.1.38). Catalysed by mitochondrial enoyl-[acyl-carrier protein] reductase / trans-2-enoyl-CoA reductase: 116927312.
(13) Octanoyl-CoA + Acetyl-CoA <=> 3-Oxodecanoyl-CoA. Reaction R03778 (116923473, 123472519, Mtpbeta), as in step 16 of module M00087.
(14) 3-Oxodecanoyl-CoA <=> (S)-Hydroxydecanoyl-CoA. Reaction R04743 (116920848, 116935944, 123477457), as in step 15 of module M00087.
(15) (S)-Hydroxydecanoyl-CoA <=> trans-Dec-2-enoyl-CoA. Reaction R04744 (Echs1, 116935944, 123477457), as in step 14 of module M00087.
(16) trans-Dec-2-enoyl-CoA => Decanoyl-CoA. Decanoyl-CoA + NADP+ <=> trans-Dec-2-enoyl-CoA + NADPH + H+ (R04753, EC 1.3.1.38). Catalysed by mitochondrial enoyl-[acyl-carrier protein] reductase / trans-2-enoyl-CoA reductase: 116927312.
(17) Decanoyl-CoA + Acetyl-CoA <=> 3-Oxododecanoyl-CoA. Reaction R04742 (116923473, 123472519, Mtpbeta), as in step 12 of module M00087.
(18) 3-Oxododecanoyl-CoA <=> (S)-3-Hydroxydodecanoyl-CoA. Reaction R04741 (116920848, 116935944, 123477457), as in step 11 of module M00087.
(19) (S)-3-Hydroxydodecanoyl-CoA <=> 2-trans-Dodecenoyl-CoA. Reaction R04170 (Echs1, 116935944, 123477457), as in step 10 of module M00087.
(20) 2-trans-Dodecenoyl-CoA => Lauroyl-CoA. Lauroyl-CoA + NADP+ <=> 2-trans-Dodecenoyl-CoA + NADPH + H+ (R03856, EC 1.3.1.38). Catalysed by mitochondrial enoyl-[acyl-carrier protein] reductase / trans-2-enoyl-CoA reductase: 116927312.
(21) Lauroyl-CoA + Acetyl-CoA <=> 3-Oxotetradecanoyl-CoA. Reaction R03858 (116923473, 123472519, Mtpbeta), as in step 8 of module M00087.
(22) 3-Oxotetradecanoyl-CoA <=> (S)-3-Hydroxytetradecanoyl-CoA. Reaction R04739 (116920848, 116935944, 123477457), as in step 7 of module M00087.
(23) (S)-3-Hydroxytetradecanoyl-CoA <=> trans-Tetradec-2-enoyl-CoA. Reaction R04740 (Echs1, 116935944, 123477457), as in step 6 of module M00087.
(24) trans-Tetradec-2-enoyl-CoA => Tetradecanoyl-CoA. Tetradecanoyl-CoA + NADP+ <=> trans-Tetradec-2-enoyl-CoA + NADPH + H+ (R03989, EC 1.3.1.38). Catalysed by mitochondrial enoyl-[acyl-carrier protein] reductase / trans-2-enoyl-CoA reductase: 116927312.
(25) Tetradecanoyl-CoA + Acetyl-CoA <=> 3-Oxopalmitoyl-CoA. Reaction R03991 (116923473, 123472519, Mtpbeta), as in step 4 of module M00087.
(26) 3-Oxopalmitoyl-CoA <=> (S)-3-Hydroxyhexadecanoyl-CoA. Reaction R04737 (116920848, 116935944, 123477457), as in step 3 of module M00087.
(27) (S)-3-Hydroxyhexadecanoyl-CoA <=> trans-Hexadec-2-enoyl-CoA. Reaction R04738 (Echs1, 116935944, 123477457), as in step 2 of module M00087.
(28) trans-Hexadec-2-enoyl-CoA => Palmitoyl-CoA. Palmitoyl-CoA + NADP+ <=> trans-Hexadec-2-enoyl-CoA + NADPH + H+ (R01278, EC 1.3.1.38). Catalysed by mitochondrial enoyl-[acyl-carrier protein] reductase / trans-2-enoyl-CoA reductase: 116927312.

beta-Oxidation, peroxisome, VLCFA (module M00861, partly present):
(1) (6Z,9Z,12Z,15Z,18Z,21Z)-Tetracosahexaenoyl-CoA => (2E,6Z,9Z,12Z,15Z,18Z,21Z)-Tetracosaheptaenoyl-CoA. Reaction R07934. No gene is listed for this step.
(2) (2E,6Z,9Z,12Z,15Z,18Z,21Z)-Tetracosaheptaenoyl-CoA => (3R,6Z,9Z,12Z,15Z,18Z,21Z)-3-Hydroxytetracosahexaenoyl-CoA. (3R,6Z,9Z,12Z,15Z,18Z,21Z)-3-Hydroxytetracosahexaenoyl-CoA <=> (2E,6Z,9Z,12Z,15Z,18Z,21Z)-Tetracosaheptaenoyl-CoA + H2O (R07935, EC 4.2.1.119). Catalysed by (3R)-3-hydroxyacyl-CoA dehydrogenase / 3a,7a,12a-trihydroxy-5b-cholest-24-enoyl-CoA hydratase / enoyl-CoA hydratase 2: Mfe2 (116931070).
(3) (3R,6Z,9Z,12Z,15Z,18Z,21Z)-3-Hydroxytetracosahexaenoyl-CoA => (6Z,9Z,12Z,15Z,18Z,21Z)-3-Oxotetracosahexaenoyl-CoA. (3R,6Z,9Z,12Z,15Z,18Z,21Z)-3-Hydroxytetracosahexaenoyl-CoA + NAD+ <=> (6Z,9Z,12Z,15Z,18Z,21Z)-3-Oxotetracosahexaenoyl-CoA + NADH + H+ (R07936, EC 1.1.1.-). Catalysed by (3R)-3-hydroxyacyl-CoA dehydrogenase / 3a,7a,12a-trihydroxy-5b-cholest-24-enoyl-CoA hydratase / enoyl-CoA hydratase 2: Mfe2.
(4) (6Z,9Z,12Z,15Z,18Z,21Z)-3-Oxotetracosahexaenoyl-CoA => (4Z,7Z,10Z,13Z,16Z,19Z)-Docosahexaenoyl-CoA. (4Z,7Z,10Z,13Z,16Z,19Z)-Docosahexaenoyl-CoA + Acetyl-CoA <=> CoA + (6Z,9Z,12Z,15Z,18Z,21Z)-3-Oxotetracosahexaenoyl-CoA (R07937, EC 2.3.1.176). Catalysed by sterol carrier protein 2: 116921888.
(5) New starting compound: (6Z,9Z,12Z,15Z,18Z)-Tetracosapentaenoyl-CoA => (2E,6Z,9Z,12Z,15Z,18Z)-Tetracosahexaenoyl-CoA. Reaction R07950. No gene is listed for this step.
(6) (2E,6Z,9Z,12Z,15Z,18Z)-Tetracosahexaenoyl-CoA => (3R,6Z,9Z,12Z,15Z,18Z)-3-Hydroxytetracosapentaenoyl-CoA. (3R,6Z,9Z,12Z,15Z,18Z)-3-Hydroxytetracosapentaenoyl-CoA <=> (2E,6Z,9Z,12Z,15Z,18Z)-Tetracosahexaenoyl-CoA + H2O (R07951, EC 4.2.1.119). Catalysed by (3R)-3-hydroxyacyl-CoA dehydrogenase / 3a,7a,12a-trihydroxy-5b-cholest-24-enoyl-CoA hydratase / enoyl-CoA hydratase 2: Mfe2.
(7) (3R,6Z,9Z,12Z,15Z,18Z)-3-Hydroxytetracosapentaenoyl-CoA => (6Z,9Z,12Z,15Z,18Z)-3-Oxotetracosapentaenoyl-CoA. (3R,6Z,9Z,12Z,15Z,18Z)-3-Hydroxytetracosapentaenoyl-CoA + NAD+ <=> (6Z,9Z,12Z,15Z,18Z)-3-Oxotetracosapentaenoyl-CoA + NADH + H+ (R07952, EC 1.1.1.-). Catalysed by (3R)-3-hydroxyacyl-CoA dehydrogenase / 3a,7a,12a-trihydroxy-5b-cholest-24-enoyl-CoA hydratase / enoyl-CoA hydratase 2: Mfe2.
(8) (6Z,9Z,12Z,15Z,18Z)-3-Oxotetracosapentaenoyl-CoA => (4Z,7Z,10Z,13Z,16Z)-Docosapentaenoyl-CoA. (4Z,7Z,10Z,13Z,16Z)-Docosapentaenoyl-CoA + Acetyl-CoA <=> CoA + (6Z,9Z,12Z,15Z,18Z)-3-Oxotetracosapentaenoyl-CoA (R07953, EC 2.3.1.176). Catalysed by sterol carrier protein 2: 116921888.

Fatty acid biosynthesis, initiation (module M00082, partly present):
(1) Acetyl-CoA => Malonyl-CoA. ATP + Acetyl-CoA + HCO3- <=> ADP + Orthophosphate + Malonyl-CoA (R00742, EC 6.4.1.2). Catalysed by acetyl-CoA carboxylase / biotin carboxylase 1: ACC (116922753).
(2) Malonyl-CoA => Malonyl-[acyl-carrier protein]. Malonyl-CoA + Acyl-carrier protein <=> CoA + Malonyl-[acyl-carrier protein] (R01626, EC 2.3.1.39). Catalysed by [acyl-carrier-protein] S-malonyltransferase: beg (116930756).
(3) From the substrate of step 1: Acetyl-CoA => Acetyl-[acyl-carrier protein]. Reaction R01624. No gene is listed for this step.
(4) Acetyl-[acyl-carrier protein] + Malonyl-[acyl-carrier protein] => Acetoacetyl-[acp]. Acetyl-[acyl-carrier protein] + Malonyl-[acyl-carrier protein] <=> Acetoacetyl-[acp] + CO2 + Acyl-carrier protein (R04355, EC 2.3.1.179). Catalysed by 3-oxoacyl-[acyl-carrier-protein] synthase II: 116926979, 123474681.

Further reactions:
  But-2-enoyl-[acyl-carrier protein] => Butyryl-[acp]. Butyryl-[acp] + NADP+ <=> But-2-enoyl-[acyl-carrier protein] + NADPH + H+ (R04430, EC 1.3.1.-). Catalysed by mitochondrial enoyl-[acyl-carrier protein] reductase / trans-2-enoyl-CoA reductase: 116927312.
  Butyryl-[acp] + Malonyl-[acyl-carrier protein] => 3-Oxohexanoyl-[acp]. Butyryl-[acp] + Malonyl-[acyl-carrier protein] <=> 3-Oxohexanoyl-[acp] + CO2 + Acyl-carrier protein (R04952, EC 2.3.1.179). Catalysed by 3-oxoacyl-[acyl-carrier-protein] synthase II: 116926979, 123474681.
  trans-Hex-2-enoyl-[acp] => Hexanoyl-[acp]. Hexanoyl-[acp] + NADP+ <=> trans-Hex-2-enoyl-[acp] + NADPH + H+ (R04956, EC 1.3.1.-). Catalysed by mitochondrial enoyl-[acyl-carrier protein] reductase / trans-2-enoyl-CoA reductase: 116927312.
  Hexanoyl-[acp] + Malonyl-[acyl-carrier protein] => 3-Oxooctanoyl-[acp]. Hexanoyl-[acp] + Malonyl-[acyl-carrier protein] <=> 3-Oxooctanoyl-[acp] + CO2 + Acyl-carrier protein (R04957, EC 2.3.1.179). Catalysed by 3-oxoacyl-[acyl-carrier-protein] synthase II: 116926979, 123474681.
  trans-Oct-2-enoyl-[acp] => Octanoyl-[acp]. Octanoyl-[acp] + NADP+ <=> trans-Oct-2-enoyl-[acp] + NADPH + H+ (R04959, EC 1.3.1.-). Catalysed by mitochondrial enoyl-[acyl-carrier protein] reductase / trans-2-enoyl-CoA reductase: 116927312.
  Octanoyl-[acp] + Malonyl-[acyl-carrier protein] => 3-Oxodecanoyl-[acp]. Octanoyl-[acp] + Malonyl-[acyl-carrier protein] <=> 3-Oxodecanoyl-[acp] + CO2 + Acyl-carrier protein (R04960, EC 2.3.1.179). Catalysed by 3-oxoacyl-[acyl-carrier-protein] synthase II: 116926979, 123474681.
  trans-Dec-2-enoyl-[acp] => Decanoyl-[acp]. Decanoyl-[acp] + NADP+ <=> trans-Dec-2-enoyl-[acp] + NADPH + H+ (R04962, EC 1.3.1.-). Catalysed by mitochondrial enoyl-[acyl-carrier protein] reductase / trans-2-enoyl-CoA reductase: 116927312.
  Decanoyl-[acp] + Malonyl-[acyl-carrier protein] => 3-Oxododecanoyl-[acp]. Decanoyl-[acp] + Malonyl-[acyl-carrier protein] <=> 3-Oxododecanoyl-[acp] + CO2 + Acyl-carrier protein (R04963, EC 2.3.1.179). Catalysed by 3-oxoacyl-[acyl-carrier-protein] synthase II: 116926979, 123474681.
  trans-Dodec-2-enoyl-[acp] => Dodecanoyl-[acyl-carrier protein]. Dodecanoyl-[acyl-carrier protein] + NADP+ <=> trans-Dodec-2-enoyl-[acp] + NADPH + H+ (R04725, EC 1.3.1.-). Catalysed by mitochondrial enoyl-[acyl-carrier protein] reductase / trans-2-enoyl-CoA reductase: 116927312.
  Dodecanoyl-[acyl-carrier protein] + Malonyl-[acyl-carrier protein] => 3-Oxotetradecanoyl-[acp]. Dodecanoyl-[acyl-carrier protein] + Malonyl-[acyl-carrier protein] <=> 3-Oxotetradecanoyl-[acp] + CO2 + Acyl-carrier protein (R04726, EC 2.3.1.179). Catalysed by 3-oxoacyl-[acyl-carrier-protein] synthase II: 116926979, 123474681.
  trans-Tetradec-2-enoyl-[acp] => Tetradecanoyl-[acp]. Tetradecanoyl-[acp] + NADP+ <=> trans-Tetradec-2-enoyl-[acp] + NADPH + H+ (R04967, EC 1.3.1.-). Catalysed by mitochondrial enoyl-[acyl-carrier protein] reductase / trans-2-enoyl-CoA reductase: 116927312.
  Tetradecanoyl-[acp] + Malonyl-[acyl-carrier protein] => 3-Oxohexadecanoyl-[acp]. Tetradecanoyl-[acp] + Malonyl-[acyl-carrier protein] <=> 3-Oxohexadecanoyl-[acp] + CO2 + Acyl-carrier protein (R04968, EC 2.3.1.179). Catalysed by 3-oxoacyl-[acyl-carrier-protein] synthase II: 116926979, 123474681.
  trans-Hexadec-2-enoyl-[acp] => Hexadecanoyl-[acp]. Hexadecanoyl-[acp] + NADP+ <=> trans-Hexadec-2-enoyl-[acp] + NADPH + H+ (R04970, EC 1.3.1.-). Catalysed by mitochondrial enoyl-[acyl-carrier protein] reductase / trans-2-enoyl-CoA reductase: 116927312.
  Hexadecanoic acid => Palmitoyl-CoA. ATP + Hexadecanoic acid + CoA <=> AMP + Palmitoyl-CoA + Diphosphate (R01280, EC 6.2.1.3). Catalysed by long-chain-fatty-acid---CoA ligase: 116925897, 116929305, 116929306, 116929308, 116929844, 116931917, 116933479; long-chain-fatty-acid---CoA ligase: 116918610.
  Hexadecanoyl-[acp] => 3-Oxostearoyl-[acp]. Hexadecanoyl-[acp] + Malonyl-[acyl-carrier protein] <=> 3-Oxostearoyl-[acp] + Acyl-carrier protein + CO2 (R07762, EC 2.3.1.179, 2.3.1.199). Catalysed by 3-oxoacyl-[acyl-carrier-protein] synthase II: 116926979, 123474681; elongation of very long chain fatty acids protein 6: Baldspot (116932723).
  Palmitoyl-CoA => Hexadecanoic acid. Palmitoyl-CoA + H2O <=> CoA + Hexadecanoic acid (R01274, EC 3.1.2.22). Catalysed by palmitoyl-protein thioesterase: Ppt2 (116919049), Ppt1 (116923059).
  Palmitoyl-CoA => 3-Oxostearoyl-CoA. Malonyl-CoA + Palmitoyl-CoA <=> 3-Oxostearoyl-CoA + CoA + CO2 (R07758, EC 2.3.1.199). Catalysed by elongation of very long chain fatty acids protein 6: Baldspot.
  3-Oxostearoyl-CoA => 3-Hydroxyoctadecanoyl-CoA. 3-Oxostearoyl-CoA + NADPH + H+ <=> 3-Hydroxyoctadecanoyl-CoA + NADP+ (R07759, EC 1.1.1.330). Catalysed by 17beta-estradiol 17-dehydrogenase / very-long-chain 3-oxoacyl-CoA reductase: 116924494, 116924495, 116924502, 116924507, 116930314, 116930316, 116930378.
  3-Hydroxyoctadecanoyl-CoA => (2E)-Octadecenoyl-CoA. 3-Hydroxyoctadecanoyl-CoA <=> (2E)-Octadecenoyl-CoA + H2O (R07760, EC 4.2.1.134). Catalysed by very-long-chain (3R)-3-hydroxyacyl-CoA dehydratase: Hacd1 (116931931), Hacd2 (116936297).
  (2E)-Octadecenoyl-CoA => Stearoyl-CoA. (2E)-Octadecenoyl-CoA + NADPH + H+ <=> Stearoyl-CoA + NADP+ (R07761, EC 1.3.1.93). Catalysed by very-long-chain enoyl-CoA reductase: Sc2 (116917298).
  Links Stearoyl-CoA and Oleoyl-CoA. Stearoyl-CoA + 2 Ferrocytochrome b5 + Oxygen + 2 H+ <=> Oleoyl-CoA + 2 Ferricytochrome b5 + 2 H2O (R02222, EC 1.14.19.1). Catalysed by stearoyl-CoA desaturase (Delta-9 desaturase): 116921505, 116922117, 116928078, 116928198, 123466322, 123471538.
  L-Palmitoylcarnitine => Palmitoyl-CoA. Palmitoyl-CoA + L-Carnitine <=> CoA + L-Palmitoylcarnitine (R01923, EC 2.3.1.21). Catalysed by carnitine O-palmitoyltransferase 1, liver isoform: whd (116922132); carnitine O-palmitoyltransferase 2: CPT2 (116930955).
  Malonate => Malonyl-CoA. ATP + Malonate + CoA <=> AMP + Diphosphate + Malonyl-CoA (R12300, EC 6.2.1.76, 6.2.1.-). Catalysed by malonyl-CoA/methylmalonyl-CoA synthetase: 116917241, 116917243.

Other genes on the map:
  116916395: LOW QUALITY PROTEIN: elongation of very long chain fatty acids protein AAEL008004 [K10249; EC 2.3.1.199]
  116917304: elongation of very long chain fatty acids protein 7 [K10249; EC 2.3.1.199]
  116926066: elongation of very long chain fatty acids protein 4 [K10249; EC 2.3.1.199]
  116916398: elongation of very long chain fatty acids protein AAEL008004 [K10250; EC 2.3.1.199]
  116916400: elongation of very long chain fatty acids protein AAEL008004 [K10250; EC 2.3.1.199]
  116916872: elongation of very long chain fatty acids protein AAEL008004 isoform X2 [K10250; EC 2.3.1.199]
  116917582: elongation of very long chain fatty acids protein [K10250; EC 2.3.1.199]
  116920302: elongation of very long chain fatty acids protein [K10250; EC 2.3.1.199]
  116918078: estradiol 17-beta-dehydrogenase 8 [K13370; EC 1.1.1.62, 1.1.1.239]

Modules complete in this genome:
  beta-Oxidation, acyl-CoA synthesis (M00086)
  Fatty acid elongation in endoplasmic reticulum (M00415)
  Fatty acid elongation in mitochondria (M00085)
  beta-Oxidation (M00087)
